One subsystem of Model Exported from COBRA Toolbox (hongzhonglu/yeast_GEM_multi_omics_analysis), a genome-scale metabolic model of Saccharomyces cerevisiae S288C: 7 reactions and 10 genes.

1. glucosamine-6-phosphate deaminase
   alpha-D-glucosamine 6-phosphate + H2O -> ammonium + D-fructose 6-phosphate  (cytoplasm)

2. N-acetylglucosamine-6-phosphate synthase
   acetyl-CoA + alpha-D-glucosamine 6-phosphate -> CoA + H+ + N-acetyl-D-glucosamine 6-phosphate  (cytoplasm)
   Genes: GNA1 [YFL017C]
   Note: alternative MetaNetX ID MNXR124394 (PR #220) | rxnDirection curated (PR #227)

3. UDP-N-acetylglucosamine diphosphorylase
   H+ + N-acetyl-alpha-D-glucosamine 1-phosphate + UTP <-> diphosphate + UDP-N-acetyl-alpha-D-glucosamine  (cytoplasm)
   Genes: QRI1 [YDL103C]

4. chitin synthase
   UDP-N-acetyl-alpha-D-glucosamine -> chitin + H+ + UDP  (cytoplasm)
   Genes: CHS3 [YBR023C] or CHS2 [YBR038W] or CHS1 [YNL192W]

5. [1,4-(N-Acetyl-beta-D-glucosaminyl)]n glycanohydrolase
   chitin + H2O <-> N-Acetyl-D-glucosamine  (cytoplasm)
   Genes: CTS2 [YDR371W] or CTS1 [YLR286C]
   Note: added after new annotation (PR #142)

6. NADH:ferricytochrome-b5 oxidoreductase
   NADH + 2 Ferricytochrome b5 <-> H+ + NAD + 2 Ferrocytochrome b5  (cytoplasm)
   Genes: CBR1 [YIL043C] or PGA3 [YML125C]
   Note: added after new annotation (PR #142)

7. NADH-cytochrome b5 reductase 1 (EC 1.6.2.2) (Microsomal cytochrome b reductase) (P35)
   NADH + 2 Ferricytochrome b5 <-> H+ + NAD + 2 Ferrocytochrome b5  (cytoplasm)
   Genes: CBR1 [YIL043C] or MCR1 [YKL150W] or PGA3 [YML125C]
   Note: added after new annotation (PR #142)

Genes: CHS3, CHS2, CHS1, GNA1, QRI1, CBR1, PGA3, MCR1, CTS2, CTS1

Subsystem: Amino sugar and nucleotide sugar metabolism